17485 (SBRG/Pseudomonas_putida_GEMs): Glycolysis / Gluconeogenesis
Organism: an organism or community that the file does not name
13 reactions and 17 genes.
The model file names no subsystems; reactions are grouped by the subsystem or pathway that their identifiers have in BiGG, VMH, KEGG or MetaCyc, so a group may be only a fragment of its pathway.

1. enolase (ENO), EC 4.2.1.11
   D-Glycerate 2-phosphate <-> H2O + Phosphoenolpyruvate  (cytosol)
   Genes: 12633_01182

2. pyruvate kinase (PYK), EC 2.7.1.40
   ADP + H+ + Phosphoenolpyruvate -> ATP + Pyruvate  (cytosol)
   Genes: PP_1362 or 12633_03891

3. pyruvate dehydrogenase (PDH), EC 1.2.1, 1.2.1.51, 1.2.4.1
   CoA + NAD+ + Pyruvate -> Acetyl-CoA + CO2 + NADH  (cytosol)
   Genes: 12633_00636 or 12633_00635

4. phosphoenolpyruvate synthase (PPS), EC 2.7.9.2
   ATP + H2O + Pyruvate -> AMP + 2 H+ + Phosphoenolpyruvate + Phosphate  (cytosol)
   Genes: PP_2082

5. fructose bisphosphate aldolase (FBA), EC 4.1.2.13
   D-Fructose 1,6-bisphosphate <-> Dihydroxyacetone phosphate + Glyceraldehyde 3-phosphate  (cytosol)
   Genes: PP_4960

6. triose phosphate isomerase (TPI), EC 5.3.1.1
   Dihydroxyacetone phosphate <-> Glyceraldehyde 3-phosphate  (cytosol)
   Genes: PP_4715

7. glyceraldehyde 3 phosphate dehydrogenase (GAPD), EC 1.2.1.12
   Glyceraldehyde 3-phosphate + NAD+ + Phosphate <-> 3-Phospho-D-glyceroyl phosphate + H+ + NADH  (cytosol)
   Genes: 12633_01655 or 12633_01031

8. phosphoglycerate kinase (PGK), EC 2.7.2.3
   3-Phospho-D-glycerate + ATP <-> 3-Phospho-D-glyceroyl phosphate + ADP  (cytosol)
   Genes: PP_4963

9. Glyceraldehyde-3-phosphate dehydrogenase (NAD(P)+) (phosphorylating) (GAPDi_nadp), EC 1.2.1.13, 1.2.1.59
   Glyceraldehyde 3-phosphate + NADP+ + Phosphate <-> 3-Phospho-D-glyceroyl phosphate + H+ + NADPH  (cytosol)
   Genes: PP_0665 or PP_3443

10. fructose bisphosphatase (FBP), EC 3.1.3.11
   D-Fructose 1,6-bisphosphate + H2O -> D-Fructose 6-phosphate + Phosphate  (cytosol)
   Genes: 12633_05162

11. glucose 6 phosphate isomerase (PGI), EC 5.3.1.9
   D-Glucose 6-phosphate <-> D-Fructose 6-phosphate  (cytosol)
   Genes: 12633_04732

12. glucose 1 phosphate adenylyltransferase (GLGC), EC 2.7.7.27
   ATP + D-Glucose 1-phosphate + H+ -> ADPglucose + Diphosphate  (cytosol)

13. phosphoglycerate mutase (PGM), EC 5.4.2.1
   D-Glycerate 2-phosphate <-> 3-Phospho-D-glycerate  (cytosol)
   Genes: 12633_03555 or 12633_05175

Genes: 12633_01182, PP_4960, 12633_05162, 12633_01655, 12633_01031, 12633_00636, 12633_00635, 12633_04732, PP_4963, 12633_03555, 12633_05175, PP_2082, PP_1362, 12633_03891, PP_4715, PP_0665, PP_3443